Glycerophospholipid metabolism in Bacillus cereus BAG2O 3 (part 1 of 2)
Subsystem of AGORA2 Bacillus cereus BAG2O 3, a genome-scale metabolic model of Bacillus cereus BAG2O 3, version 2.01. It holds 204 reactions and 94 genes.

1. 14-methyl-hexa-decanoyl-ACP[acyl-carrier-protein] transferase (AIHPDCOATA), EC 2.3.1.180
   14-methyl-hexa-decanoyl-ACP + CoA <-> acyl carrier protein + fa12coa,Anteiso-C17:0 CoA Anteisoheptadecanoyl-CoA  (cytosol)
   Genes: ICS_RS08705 or WP_016086596.1
   MetaNetX MNXR53361

2. 2-methylbutanoyl-CoA[acyl-carrier-protein] transferase (2MBCOATA), EC 2.3.1.180
   2-methylbutanoyl-CoA(4-) + acyl carrier protein <-> 2-methylbutanoyl-ACP,2-methylbutyryl-ACP + CoA  (cytosol)
   Genes: ICS_RS08705 or WP_016086596.1
   MetaNetX MNXR53357

3. 12-methyl-tetra-decanoyl-ACP[acyl-carrier-protein] transferase (AIPDCOATA), EC 2.3.1.180
   12-methyl-tetra-decanoyl-ACP + CoA <-> acyl carrier protein + fa4coa,Anteiso-C15:0 CoA Anteisopentadecanoyl-CoA  (cytosol)
   Genes: ICS_RS08705 or WP_016086596.1
   MetaNetX MNXR53360

4. 2-methylpropionyl-CoA[acyl-carrier-protein] transferase (IBCOATA), EC 2.3.1.180
   acyl carrier protein + isobutyryl-CoA(4-) <-> 2-methylpropionyl-ACP,isobutyryl-ACP + CoA  (cytosol)
   Genes: WP_016086596.1 or ICS_RS08705
   MetaNetX MNXR53359

5. 14-methyl-pentadecanoyl-ACP[acyl-carrier-protein] transferase (IHDCOATA), EC 2.3.1.180
   14-methyl-pentadecanoyl-ACP + CoA <-> acyl carrier protein + fa6coa,Iso-C16:0 CoA Isohexadecanoyl-CoA  (cytosol)
   Genes: WP_016086596.1 or ICS_RS08705
   MetaNetX MNXR53365

6. 15-methyl-hexa-decanoyl-ACP[acyl-carrier-protein] transferase (IHPDCOATA), EC 2.3.1.180
   15-methyl-hexa-decanoyl-ACP + CoA <-> acyl carrier protein + fa11coa, Iso-C17:0 CoA Isoheptadecanoyl-CoA  (cytosol)
   Genes: ICS_RS08705 or WP_016086596.1
   MetaNetX MNXR53363

7. 13-methyl-tetra-decanoyl-ACP[acyl-carrier-protein] transferase (IPDCOATA), EC 2.3.1.180
   13-methyl-tetra-decanoyl-ACP + CoA <-> acyl carrier protein + fa3coa,Iso-C15:0 CoA Isopentadecanoyl-CoA  (cytosol)
   Genes: ICS_RS08705 or WP_016086596.1
   MetaNetX MNXR53362

8. 12-methyl-tridecanoyl-ACP[acyl-carrier-protein] transferase (ITDCOATA), EC 2.3.1.180
   12-methyl-tridecanoyl-ACP + CoA <-> acyl carrier protein + fa1coa,Iso-C14:0 CoA Isotetradecanoyl-CoA  (cytosol)
   Genes: ICS_RS08705 or WP_016086596.1
   MetaNetX MNXR53364

9. 3-methylbutanoyl-CoA[acyl-carrier-protein] transferase (IVCOATA), EC 2.3.1.180
   acyl carrier protein + Isovaleryl-CoA <-> 3-methylbutanoyl-ACP,isovaleryl-ACP + CoA  (cytosol)
   Genes: WP_016086596.1 or ICS_RS08705
   MetaNetX MNXR53358

10. hexadecanoyl-ACP[acyl-carrier-protein] transferase (PMTCOATA), EC 2.3.1.180
   CoA + Palmitoyl-ACP (n-C16:0ACP) <-> acyl carrier protein + Palmitoyl-CoA (n-C16:0CoA)  (cytosol)
   Genes: WP_016086596.1 or ICS_RS08705
   MetaNetX MNXR78083

11. stearyl-ACP[acyl-carrier-protein] transferase (STCOATA), EC 2.3.1.180
   CoA + Octadecanoyl-ACP (n-C18:0ACP) <-> acyl carrier protein + Stearoyl-CoA (n-C18:0CoA)  (cytosol)
   Genes: WP_016086596.1 or ICS_RS08705
   MetaNetX MNXR53368

12. tetradecanoyl-ACP[acyl-carrier-protein] transferase (TDCOATA), EC 2.3.1.180
   CoA + Myristoyl-ACP (n-C14:0ACP) <-> acyl carrier protein + Tetradecanoyl-CoA (n-C14:0CoA)  (cytosol)
   Genes: ICS_RS08705 or WP_016086596.1
   MetaNetX MNXR53366

13. myristoyl-1-acylglycerol-3-phosphate O-acyltransferase (ACOAAGPAT140), EC 2.3.1.51
   1-tetradecanoyl-sn-glycerol 3-phosphate + Tetradecanoyl-CoA (n-C14:0CoA) -> CoA + 1,2-ditetradecanoyl-sn-glycerol 3-phosphate  (cytosol)
   Genes: ICS_RS17090 or ICS_RS26635
   MetaNetX MNXR94333

14. CDP-diacylglycerol synthetase (n-C14:0) (DASYN140), EC 2.7.7.41
   CTP + H+ + 1,2-ditetradecanoyl-sn-glycerol 3-phosphate -> CDP-1,2-ditetradecanoylglycerol + Diphosphate  (cytosol)
   Genes: ICS_RS08855 or WP_016086608.1
   MetaNetX MNXR82152

15. Phosphatidylglycerol synthase (n-C14:0) (PGSA140), EC 2.7.8.5
   CDP-1,2-ditetradecanoylglycerol + Glycerol 3-phosphate -> CMP + H+ + Phosphatidylglycerophosphate (ditetradecanoyl, n-C14:0)  (cytosol)
   Genes: WP_001052973.1 or ICS_RS09120
   MetaNetX MNXR69693

16. phosphatidylglycerol phosphate phosphatase (n-C14:0) (PGPP140), EC 3.1.3.27
   H2O + Phosphatidylglycerophosphate (ditetradecanoyl, n-C14:0) -> Phosphatidylglycerol (ditetradecanoyl, n-C14:0) + phosphate  (cytosol)
   Genes: WP_000665100.1 or (WP_016088810.1 or ICS_RS16785 or ICS_RS03875 or WP_016088009.1 or ICS_RS21480)
   MetaNetX MNXR94243

17. myristoyl-cardiolipin synthase (CLPNS140), EC 2.7.8.-
   2 Phosphatidylglycerol (ditetradecanoyl, n-C14:0) <-> cardiolipin (tetratetradecanoyl, n-C14:0) + Glycerol  (cytosol)
   Genes: ICS_RS21940 or ICS_RS01120 or ICS_RS17970 or ICS_RS19230 or ICS_RS24765
   MetaNetX MNXR94338

18. palmitoyl-cardiolipin synthase (CLPNS160), EC 2.7.8.-
   2 Phosphatidylglycerol (dihexadecanoyl, n-C16:0) <-> cardiolipin (tetrahexadecanoyl, n-C16:0) + Glycerol  (cytosol)
   Genes: ICS_RS24765 or ICS_RS19230 or ICS_RS01120 or ICS_RS17970 or ICS_RS21940
   MetaNetX MNXR80553

19. stearoyl-cardiolipin synthase (CLPNS180), EC 2.7.8.-
   2 Phosphatidylglycerol (dioctadecanoyl, n-C18:0) <-> cardiolipin (tetraoctadecanoyl, n-C18:0) + Glycerol  (cytosol)
   Genes: ICS_RS17970 or ICS_RS01120 or ICS_RS24765 or ICS_RS19230 or ICS_RS21940
   MetaNetX MNXR80555

20. anteisopentadecanoyl-cardiolipin synthase (CLPNSAI15), EC 2.7.8.-
   2 Phosphatidylglycerol (12-methyl-tetradecanoyl, anteiso-C15) <-> cardiolipin (12-methyl-tetradecanoyl, anteiso-C15) + Glycerol  (cytosol)
   Genes: ICS_RS21940 or ICS_RS01120 or ICS_RS17970 or ICS_RS24765 or ICS_RS19230
   MetaNetX MNXR80560

21. anteisoheptadecanoyl-cardiolipin synthase (CLPNSAI17), EC 2.7.8.-
   2 Phosphatidylglycerol (14-methyl-hexadecanoyl, anteiso-C17) <-> cardiolipin (14-methyl-hexadecanoyl, anteiso-C17) + Glycerol  (cytosol)
   Genes: ICS_RS17970 or ICS_RS01120 or ICS_RS19230 or ICS_RS24765 or ICS_RS21940
   MetaNetX MNXR80557

22. isotetradecanoyl-cardiolipin synthase (CLPNSI14), EC 2.7.8.-
   2 Phosphatidylglycerol (12-methyltridecanoyl, iso-C14) <-> cardiolipin (12-methyl-tridecanoyl, iso-C14) + Glycerol  (cytosol)
   Genes: ICS_RS01120 or ICS_RS17970 or ICS_RS19230 or ICS_RS24765 or ICS_RS21940
   MetaNetX MNXR80558

23. isopentadecanoyl-cardiolipin synthase (CLPNSI15), EC 2.7.8.-
   2 Phosphatidylglycerol (13-methyltetradecanoyl, iso-C15) <-> cardiolipin (13-methyl-tetradecanoyl, iso-C15) + Glycerol  (cytosol)
   Genes: ICS_RS21940 or ICS_RS01120 or ICS_RS17970 or ICS_RS19230 or ICS_RS24765
   MetaNetX MNXR80559

24. isohexadecanoyl-cardiolipin synthase (CLPNSI16), EC 2.7.8.-
   2 Phosphatidylglycerol (14-methylpentadecanoyl, iso-C16) <-> cardiolipin (14-methyl-pentadecanoyl, iso-C16) + Glycerol  (cytosol)
   Genes: ICS_RS19230 or ICS_RS24765 or ICS_RS01120 or ICS_RS17970 or ICS_RS21940
   MetaNetX MNXR80561

25. isoheptadecanoyl-cardiolipin synthase (CLPNSI17), EC 2.7.8.-
   2 Phosphatidylglycerol (15-methyl-hexadecanoyl, iso-C17) <-> cardiolipin (15-methyl-hexadecanoyl, iso-C17) + Glycerol  (cytosol)
   Genes: ICS_RS24765 or ICS_RS19230 or ICS_RS01120 or ICS_RS17970 or ICS_RS21940
   MetaNetX MNXR80556

26. Glycerol Kinase (GLYK), EC 2.7.1.30
   ATP + Glycerol -> ADP + Glycerol 3-phosphate + H+  (cytosol)
   Genes: ICS_RS22680 or WP_016089017.1
   Rhea 21647; KEGG R00847; MetaNetX MNXR100348

27. glycerol-3-phosphate acyltransferase (C12:0) (G3PAT120), EC 2.3.1.15
   Dodecanoyl-ACP (n-C12:0ACP) + Glycerol 3-phosphate -> 1-acyl-sn-glycerol 3-phosphate(2-) + acyl carrier protein  (cytosol)
   Genes: (WP_016086824.1 or WP_016087867.1) or (ICS_RS08700 and ICS_RS10195)
   MetaNetX MNXR55513

28. 1-tetradecanoyl-sn-glycerol 3-phosphate O-acyltransferase (n-C12:0) (AGPAT120), EC 2.3.1.51
   1-acyl-sn-glycerol 3-phosphate(2-) + Dodecanoyl-ACP (n-C12:0ACP) -> acyl carrier protein + 1,2-didodecanoyl-sn-glycerol 3-phosphate  (cytosol)
   Genes: ICS_RS26635 or ICS_RS17090
   MetaNetX MNXR68311

29. CDP-diacylglycerol synthetase (n-C12:0) (DASYN120), EC 2.7.7.41
   CTP + H+ + 1,2-didodecanoyl-sn-glycerol 3-phosphate -> CDP-1,2-didodecanoylglycerol + Diphosphate  (cytosol)
   Genes: ICS_RS08855 or WP_016086608.1
   MetaNetX MNXR68647

30. Phosphatidylglycerol synthase (n-C12:0) (PGSA120), EC 2.7.8.5
   CDP-1,2-didodecanoylglycerol + Glycerol 3-phosphate -> CMP + H+ + Phosphatidylglycerophosphate (didodecanoyl, n-C12:0)  (cytosol)
   Genes: ICS_RS09120 or WP_001052973.1
   MetaNetX MNXR69692

31. phosphatidylglycerol phosphate phosphatase (n-C14:0) (PGPP120), EC 3.1.3.27
   H2O + Phosphatidylglycerophosphate (didodecanoyl, n-C12:0) -> Phosphatidylglycerol (didodecanoyl, n-C12:0) + phosphate  (cytosol)
   Genes: WP_000665100.1 or (WP_016088009.1 or ICS_RS21480 or WP_016088810.1 or ICS_RS16785 or ICS_RS03875)
   MetaNetX MNXR69680

32. Phosphatidylserine syntase (n-C12:0) (PSSA120), EC 2.7.8.8
   CDP-1,2-didodecanoylglycerol + L-serine -> CMP + H+ + phosphatidylserine (didodecanoyl, n-C12:0)  (cytosol)
   Genes: ICS_RS23010 or WP_000285422.1 or ICS_RS20840 or WP_048894665.1 or WP_016088387.1 or ICS_RS18880
   MetaNetX MNXR69812

33. Phosphatidylserine decarboxylase (n-C12:0) (PSD120), EC 4.1.1.65
   H+ + phosphatidylserine (didodecanoyl, n-C12:0) -> CO2 + phosphatidylethanolamine (didodecanoyl, n-C12:0)  (cytosol)
   Genes: WP_016086217.1 or ICS_RS06180
   MetaNetX MNXR84034

34. Lysophospholipase L1 (2-acylglycerophosphotidate, n-C12:0) (LPLIPAL1A120), EC 3.1.1.5
   1-acyl-sn-glycerol 3-phosphate(2-) + H2O -> laurate + Glycerol 3-phosphate + H+  (cytosol)
   Genes: (ICS_RS03885 or ICS_RS18945) or WP_016085860.1
   MetaNetX MNXR3269

35. glycerol-3-phosphate acyltransferase (C14:0) (G3PAT140), EC 2.3.1.15
   Glycerol 3-phosphate + Myristoyl-ACP (n-C14:0ACP) -> 1-tetradecanoyl-sn-glycerol 3-phosphate + acyl carrier protein  (cytosol)
   Genes: (WP_016086824.1 or WP_016087867.1) or (ICS_RS08700 and ICS_RS10195)
   MetaNetX MNXR69065

36. 1-tetradecanoyl-sn-glycerol 3-phosphate O-acyltransferase (n-C14:0) (AGPAT140), EC 2.3.1.51
   1-tetradecanoyl-sn-glycerol 3-phosphate + Myristoyl-ACP (n-C14:0ACP) -> acyl carrier protein + 1,2-ditetradecanoyl-sn-glycerol 3-phosphate  (cytosol)
   Genes: ICS_RS26635 or ICS_RS17090
   MetaNetX MNXR81582

37. Lysophospholipase L1 (2-acylglycerophosphotidate, n-C14:0) (LPLIPAL1A140), EC 3.1.1.5
   1-tetradecanoyl-sn-glycerol 3-phosphate + H2O -> Glycerol 3-phosphate + H+ + tetradecanoate (n-C14:0)  (cytosol)
   Genes: (ICS_RS18945 or ICS_RS03885) or WP_016085860.1
   MetaNetX MNXR3270

38. glycerol-3-phosphate acyltransferase (C14:1) (G3PAT141), EC 2.3.1.15
   Glycerol 3-phosphate + cis-tetradec-7-enoyl-[acyl-carrier protein] (n-C14:1) -> 1-tetradec-7-enoyl-sn-glycerol 3-phosphate + acyl carrier protein  (cytosol)
   Genes: (WP_016087867.1 or WP_016086824.1) or (ICS_RS10195 and ICS_RS08700)
   MetaNetX MNXR69066

39. 1-tetradec-7-enoyl-sn-glycerol 3-phosphate O-acyltransferase (n-C14:1) (AGPAT141), EC 2.3.1.51
   1-tetradec-7-enoyl-sn-glycerol 3-phosphate + cis-tetradec-7-enoyl-[acyl-carrier protein] (n-C14:1) -> acyl carrier protein + 1,2-ditetradec-7-enoyl-sn-glycerol 3-phosphate  (cytosol)
   Genes: ICS_RS26635 or ICS_RS17090
   MetaNetX MNXR68313

40. CDP-diacylglycerol synthetase (n-C14:1) (DASYN141), EC 2.7.7.41
   CTP + H+ + 1,2-ditetradec-7-enoyl-sn-glycerol 3-phosphate -> CDP-1,2-ditetradec-7-enoylglycerol + Diphosphate  (cytosol)
   Genes: WP_016086608.1 or ICS_RS08855
   MetaNetX MNXR68649

41. Phosphatidylglycerol synthase (n-C14:1) (PGSA141), EC 2.7.8.5
   CDP-1,2-ditetradec-7-enoylglycerol + Glycerol 3-phosphate -> CMP + H+ + Phosphatidylglycerophosphate (ditetradec-7-enoyl, n-C14:1)  (cytosol)
   Genes: ICS_RS09120 or WP_001052973.1
   MetaNetX MNXR69694

42. phosphatidylglycerol phosphate phosphatase (n-C14:1) (PGPP141), EC 3.1.3.27
   H2O + Phosphatidylglycerophosphate (ditetradec-7-enoyl, n-C14:1) -> Phosphatidylglycerol (ditetradec-7-enoyl, n-C14:1) + phosphate  (cytosol)
   Genes: WP_000665100.1 or (WP_016088009.1 or ICS_RS21480 or WP_016088810.1 or ICS_RS03875 or ICS_RS16785)
   MetaNetX MNXR94244

43. Phosphatidylserine syntase (n-C14:1) (PSSA141), EC 2.7.8.8
   CDP-1,2-ditetradec-7-enoylglycerol + L-serine -> CMP + H+ + phosphatidylserine (ditetradec-7-enoyl, n-C14:1)  (cytosol)
   Genes: WP_048894665.1 or WP_016088387.1 or ICS_RS18880 or ICS_RS23010 or ICS_RS20840 or WP_000285422.1
   MetaNetX MNXR69814

44. Phosphatidylserine decarboxylase (n-C14:1) (PSD141), EC 4.1.1.65
   H+ + phosphatidylserine (ditetradec-7-enoyl, n-C14:1) -> CO2 + phosphatidylethanolamine (ditetradec-7-enoyl, n-C14:1)  (cytosol)
   Genes: WP_016086217.1 or ICS_RS06180
   MetaNetX MNXR94266

45. Lysophospholipase L1 (2-acylglycerophosphotidate, n-C14:1) (LPLIPAL1A141), EC 3.1.1.5
   1-tetradec-7-enoyl-sn-glycerol 3-phosphate + H2O -> Glycerol 3-phosphate + H+ + tetradecenoate (n-C14:1)  (cytosol)
   Genes: (ICS_RS03885 or ICS_RS18945) or WP_016085860.1
   MetaNetX MNXR69333

46. glycerol-3-phosphate acyltransferase (C16:0) (G3PAT160), EC 2.3.1.15
   Glycerol 3-phosphate + Palmitoyl-ACP (n-C16:0ACP) -> 1-hexadecanoyl-sn-glycerol 3-phosphate + acyl carrier protein  (cytosol)
   Genes: (WP_016087867.1 or WP_016086824.1) or (ICS_RS10195 and ICS_RS08700)
   MetaNetX MNXR69067

47. palmitoyl-1-acylglycerol-3-phosphate O-acyltransferase (ACOAAGPAT160), EC 2.3.1.51
   1-hexadecanoyl-sn-glycerol 3-phosphate + Palmitoyl-CoA (n-C16:0CoA) -> CoA + 1,2-dihexadecanoyl-sn-glycerol 3-phosphate  (cytosol)
   Genes: ICS_RS17090 or ICS_RS26635
   MetaNetX MNXR94332

48. CDP-diacylglycerol synthetase (n-C16:0) (DASYN160), EC 2.7.7.41
   CTP + H+ + 1,2-dihexadecanoyl-sn-glycerol 3-phosphate -> CDP-1,2-dihexadecanoylglycerol + Diphosphate  (cytosol)
   Genes: WP_016086608.1 or ICS_RS08855
   MetaNetX MNXR82153

49. Phosphatidylglycerol synthase (n-C16:0) (PGSA160), EC 2.7.8.5
   CDP-1,2-dihexadecanoylglycerol + Glycerol 3-phosphate -> CMP + H+ + Phosphatidylglycerophosphate (dihexadecanoyl, n-C16:0)  (cytosol)
   Genes: ICS_RS09120 or WP_001052973.1
   MetaNetX MNXR69695

50. phosphatidylglycerol phosphate phosphatase (n-C16:0) (PGPP160), EC 3.1.3.27
   H2O + Phosphatidylglycerophosphate (dihexadecanoyl, n-C16:0) -> Phosphatidylglycerol (dihexadecanoyl, n-C16:0) + phosphate  (cytosol)
   Genes: WP_000665100.1 or (ICS_RS03875 or ICS_RS16785 or WP_016088810.1 or ICS_RS21480 or WP_016088009.1)
   MetaNetX MNXR69683

51. Phosphatidylserine syntase (n-C16:0) (PSSA160), EC 2.7.8.8
   CDP-1,2-dihexadecanoylglycerol + L-serine -> CMP + H+ + phosphatidylserine (dihexadecanoyl, n-C16:0)  (cytosol)
   Genes: WP_000285422.1 or ICS_RS20840 or ICS_RS23010 or WP_048894665.1 or ICS_RS18880 or WP_016088387.1
   MetaNetX MNXR69815

52. Phosphatidylserine decarboxylase (n-C16:0) (PSD160), EC 4.1.1.65
   H+ + phosphatidylserine (dihexadecanoyl, n-C16:0) -> CO2 + phosphatidylethanolamine (dihexadecanoyl, n-C16:0)  (cytosol)
   Genes: ICS_RS06180 or WP_016086217.1
   MetaNetX MNXR69804

53. 1-hexadecanoyl-sn-glycerol 3-phosphate O-acyltransferase (n-C16:0) (AGPAT160), EC 2.3.1.51
   1-hexadecanoyl-sn-glycerol 3-phosphate + Palmitoyl-ACP (n-C16:0ACP) -> acyl carrier protein + 1,2-dihexadecanoyl-sn-glycerol 3-phosphate  (cytosol)
   Genes: ICS_RS26635 or ICS_RS17090
   MetaNetX MNXR81583

54. Lysophospholipase L1 (2-acylglycerophosphotidate, n-C16:0) (LPLIPAL1A160), EC 3.1.1.5
   1-hexadecanoyl-sn-glycerol 3-phosphate + H2O -> Glycerol 3-phosphate + H+ + Hexadecanoate (n-C16:0)  (cytosol)
   Genes: (ICS_RS18945 or ICS_RS03885) or WP_016085860.1
   MetaNetX MNXR69334

55. glycerol-3-phosphate acyltransferase (C16:1) (G3PAT161), EC 2.3.1.15
   Glycerol 3-phosphate + cis-hexadec-9-enoyl-[acyl-carrier protein] (n-C16:1) -> 1-hexadec-9-enoyl-sn-glycerol 3-phosphate + acyl carrier protein  (cytosol)
   Genes: (WP_016087867.1 or WP_016086824.1) or (ICS_RS08700 and ICS_RS10195)
   MetaNetX MNXR82925

56. 1-hexadec-7-enoyl-sn-glycerol 3-phosphate O-acyltransferase (n-C16:1) (AGPAT161), EC 2.3.1.51
   1-hexadec-9-enoyl-sn-glycerol 3-phosphate + cis-hexadec-9-enoyl-[acyl-carrier protein] (n-C16:1) -> acyl carrier protein + 1,2-dihexadec-9-enoyl-sn-glycerol 3-phosphate  (cytosol)
   Genes: ICS_RS17090 or ICS_RS26635
   MetaNetX MNXR81585

57. CDP-diacylglycerol synthetase (n-C16:1) (DASYN161), EC 2.7.7.41
   CTP + H+ + 1,2-dihexadec-9-enoyl-sn-glycerol 3-phosphate -> CDP-1,2-dihexadec-9-enoylglycerol + Diphosphate  (cytosol)
   Genes: ICS_RS08855 or WP_016086608.1
   MetaNetX MNXR68652

58. Phosphatidylglycerol synthase (n-C16:1) (PGSA161), EC 2.7.8.5
   CDP-1,2-dihexadec-9-enoylglycerol + Glycerol 3-phosphate -> CMP + H+ + Phosphatidylglycerophosphate (dihexadec-9-enoyl, n-C16:1)  (cytosol)
   Genes: WP_001052973.1 or ICS_RS09120
   MetaNetX MNXR69697

59. phosphatidylglycerol phosphate phosphatase (n-C16:1) (PGPP161), EC 3.1.3.27
   H2O + Phosphatidylglycerophosphate (dihexadec-9-enoyl, n-C16:1) -> Phosphatidylglycerol (dihexadec-9-enoyl, n-C16:1) + phosphate  (cytosol)
   Genes: WP_000665100.1 or (WP_016088009.1 or ICS_RS21480 or WP_016088810.1 or ICS_RS16785 or ICS_RS03875)
   MetaNetX MNXR69685

60. Phosphatidylserine syntase (n-C16:1) (PSSA161), EC 2.7.8.8
   CDP-1,2-dihexadec-9-enoylglycerol + L-serine -> CMP + H+ + phosphatidylserine (dihexadec-9-enoyl, n-C16:1)  (cytosol)
   Genes: WP_048894665.1 or ICS_RS18880 or WP_016088387.1 or ICS_RS20840 or WP_000285422.1 or ICS_RS23010
   MetaNetX MNXR69816

61. Phosphatidylserine decarboxylase (n-C16:1) (PSD161), EC 4.1.1.65
   H+ + phosphatidylserine (dihexadec-9-enoyl, n-C16:1) -> CO2 + phosphatidylethanolamine (dihexadec-9enoyl, n-C16:1)  (cytosol)
   Genes: WP_016086217.1 or ICS_RS06180
   MetaNetX MNXR84036

62. Lysophospholipase L1 (2-acylglycerophosphotidate, n-C16:1) (LPLIPAL1A161), EC 3.1.1.5
   1-hexadec-9-enoyl-sn-glycerol 3-phosphate + H2O -> Glycerol 3-phosphate + H+ + Hexadecenoate (n-C16:1)  (cytosol)
   Genes: (ICS_RS03885 or ICS_RS18945) or WP_016085860.1
   MetaNetX MNXR80380

63. glycerol-3-phosphate acyltransferase (C18:0) (G3PAT180), EC 2.3.1.15
   Glycerol 3-phosphate + Octadecanoyl-ACP (n-C18:0ACP) -> 1-octadecanoyl-sn-glycerol 3-phosphate + acyl carrier protein  (cytosol)
   Genes: (WP_016087867.1 or WP_016086824.1) or (ICS_RS08700 and ICS_RS10195)
   MetaNetX MNXR82926

64. stearoyl-1-acylglycerol-3-phosphate O-acyltransferase (ACOAAGPAT180), EC 2.3.1.51
   1-octadecanoyl-sn-glycerol 3-phosphate + Stearoyl-CoA (n-C18:0CoA) -> CoA + 1,2-dioctadecanoyl-sn-glycerol 3-phosphate  (cytosol)
   Genes: ICS_RS17090 or ICS_RS26635
   MetaNetX MNXR94334

65. CDP-diacylglycerol synthetase (n-C18:0) (DASYN180), EC 2.7.7.41
   CTP + H+ + 1,2-dioctadecanoyl-sn-glycerol 3-phosphate -> CDP-1,2-dioctadecanoylglycerol + Diphosphate  (cytosol)
   Genes: WP_016086608.1 or ICS_RS08855
   MetaNetX MNXR82154

66. Phosphatidylglycerol synthase (n-C18:0) (PGSA180), EC 2.7.8.5
   CDP-1,2-dioctadecanoylglycerol + Glycerol 3-phosphate -> CMP + H+ + Phosphatidylglycerophosphate (dioctadecanoyl, n-C18:0)  (cytosol)
   Genes: WP_001052973.1 or ICS_RS09120
   MetaNetX MNXR69698

67. phosphatidylglycerol phosphate phosphatase (n-C18:0) (PGPP180), EC 3.1.3.27
   H2O + Phosphatidylglycerophosphate (dioctadecanoyl, n-C18:0) -> Phosphatidylglycerol (dioctadecanoyl, n-C18:0) + phosphate  (cytosol)
   Genes: WP_000665100.1 or (ICS_RS16785 or ICS_RS03875 or WP_016088810.1 or ICS_RS21480 or WP_016088009.1)
   MetaNetX MNXR69686

68. Phosphatidylserine syntase (n-C18:0) (PSSA180), EC 2.7.8.8
   CDP-1,2-dioctadecanoylglycerol + L-serine -> CMP + H+ + phosphatidylserine (dioctadecanoyl, n-C18:0)  (cytosol)
   Genes: WP_016088387.1 or ICS_RS18880 or WP_048894665.1 or WP_000285422.1 or ICS_RS20840 or ICS_RS23010
   MetaNetX MNXR69817

69. Phosphatidylserine decarboxylase (n-C18:0) (PSD180), EC 4.1.1.65
   H+ + phosphatidylserine (dioctadecanoyl, n-C18:0) -> CO2 + phosphatidylethanolamine (dioctadecanoyl, n-C18:0)  (cytosol)
   Genes: ICS_RS06180 or WP_016086217.1
   MetaNetX MNXR69806

70. Phosphatidate phosphatase (n-C18:0) (PAPA180), EC 3.1.3.4
   H2O + 1,2-dioctadecanoyl-sn-glycerol 3-phosphate -> 1,2-Diacyl-sn-glycerol (dioctadecanoyl, n-C18:0) + phosphate  (cytosol)
   MetaNetX MNXR94236

71. diacylglycerol kinase (n-C18:0) (DAGK180), EC 2.7.1.107
   1,2-Diacyl-sn-glycerol (dioctadecanoyl, n-C18:0) + ATP -> ADP + H+ + 1,2-dioctadecanoyl-sn-glycerol 3-phosphate  (cytosol)
   Genes: WP_000977669.1 or WP_016086245.1 or ICS_RS06360
   MetaNetX MNXR94183

72. 1-octadecanoyl-sn-glycerol 3-phosphate O-acyltransferase (n-C18:0) (AGPAT180), EC 2.3.1.51
   1-octadecanoyl-sn-glycerol 3-phosphate + Octadecanoyl-ACP (n-C18:0ACP) -> acyl carrier protein + 1,2-dioctadecanoyl-sn-glycerol 3-phosphate  (cytosol)
   Genes: ICS_RS26635 or ICS_RS17090
   MetaNetX MNXR81586

73. Lysophospholipase L1 (2-acylglycerophosphotidate, n-C18:0) (LPLIPAL1A180), EC 3.1.1.5
   1-octadecanoyl-sn-glycerol 3-phosphate + H2O -> Glycerol 3-phosphate + H+ + octadecanoate (n-C18:0)  (cytosol)
   Genes: (ICS_RS18945 or ICS_RS03885) or WP_016085860.1
   MetaNetX MNXR69336

74. glycerol-3-phosphate acyltransferase (C18:1) (G3PAT181), EC 2.3.1.15
   Glycerol 3-phosphate + cis-octadec-11-enoyl-[acyl-carrier protein] (n-C18:1) -> 1-octadec-11-enoyl-sn-glycerol 3-phosphate + acyl carrier protein  (cytosol)
   Genes: (WP_016086824.1 or WP_016087867.1) or (ICS_RS10195 and ICS_RS08700)
   MetaNetX MNXR82928

75. 1-octadec-7-enoyl-sn-glycerol 3-phosphate O-acyltransferase (n-C18:1) (AGPAT181), EC 2.3.1.51
   1-octadec-11-enoyl-sn-glycerol 3-phosphate + cis-octadec-11-enoyl-[acyl-carrier protein] (n-C18:1) -> acyl carrier protein + 1,2-dioctadec-11-enoyl-sn-glycerol 3-phosphate  (cytosol)
   Genes: ICS_RS26635 or ICS_RS17090
   MetaNetX MNXR81588

76. CDP-diacylglycerol synthetase (n-C18:1) (DASYN181), EC 2.7.7.41
   CTP + H+ + 1,2-dioctadec-11-enoyl-sn-glycerol 3-phosphate -> CDP-1,2-dioctadec-11-enoylglycerol + Diphosphate  (cytosol)
   Genes: WP_016086608.1 or ICS_RS08855
   MetaNetX MNXR68654

77. Phosphatidylglycerol synthase (n-C18:1) (PGSA181), EC 2.7.8.5
   CDP-1,2-dioctadec-11-enoylglycerol + Glycerol 3-phosphate -> CMP + H+ + Phosphatidylglycerophosphate (dioctadec-11-enoyl, n-C18:1)  (cytosol)
   Genes: WP_001052973.1 or ICS_RS09120
   MetaNetX MNXR69699

78. phosphatidylglycerol phosphate phosphatase (n-C18:1) (PGPP181), EC 3.1.3.27
   H2O + Phosphatidylglycerophosphate (dioctadec-11-enoyl, n-C18:1) -> Phosphatidylglycerol (dioctadec-11-enoyl, n-C18:1) + phosphate  (cytosol)
   Genes: WP_000665100.1 or (WP_016088009.1 or ICS_RS21480 or WP_016088810.1 or ICS_RS03875 or ICS_RS16785)
   MetaNetX MNXR69687

79. Phosphatidylserine syntase (n-C18:1) (PSSA181), EC 2.7.8.8
   CDP-1,2-dioctadec-11-enoylglycerol + L-serine -> CMP + H+ + phosphatidylserine (dioctadec-11-enoyl, n-C18:1)  (cytosol)
   Genes: ICS_RS23010 or WP_000285422.1 or ICS_RS20840 or WP_048894665.1 or WP_016088387.1 or ICS_RS18880
   MetaNetX MNXR69818

80. Phosphatidylserine decarboxylase (n-C18:1) (PSD181), EC 4.1.1.65
   H+ + phosphatidylserine (dioctadec-11-enoyl, n-C18:1) -> CO2 + phosphatidylethanolamine (dioctadec-11-enoyl, n-C18:1)  (cytosol)
   Genes: WP_016086217.1 or ICS_RS06180
   MetaNetX MNXR69807

81. Lysophospholipase L1 (2-acylglycerophosphotidate, n-C18:1) (LPLIPAL1A181), EC 3.1.1.5
   1-octadec-11-enoyl-sn-glycerol 3-phosphate + H2O -> Glycerol 3-phosphate + H+ + octadecenoate (n-C18:1)  (cytosol)
   Genes: (ICS_RS03885 or ICS_RS18945) or WP_016085860.1
   MetaNetX MNXR69337

82. anteisopentadecanoyl-glycerol-3-phosphate O-acyltransferase (G3PATAI15), EC 2.3.1.15
   fa4coa,Anteiso-C15:0 CoA Anteisopentadecanoyl-CoA + Glycerol 3-phosphate + H+ -> 1-anteisopentadecanoyl-sn-glycerol 3-phosphate (12-methyl-tetradecanoyl, anteiso-C15) + CoA  (cytosol)
   Genes: (WP_016086824.1 or WP_016087867.1) or (ICS_RS10195 and ICS_RS08700)
   MetaNetX MNXR28666

83. anteisopentadecanoyl-1-acylglycerol-3-phosphate O-acyltransferase (ACOAAGPATAI15), EC 2.3.1.51
   1-anteisopentadecanoyl-sn-glycerol 3-phosphate (12-methyl-tetradecanoyl, anteiso-C15) + fa4coa,Anteiso-C15:0 CoA Anteisopentadecanoyl-CoA -> CoA + H+ + 1,2-dianteisopentadecanoyl-sn-glycerol 3-phosphate (12-methyl-tetradecanoyl, anteiso-C15)  (cytosol)
   Genes: ICS_RS17090 or ICS_RS26635
   MetaNetX MNXR28675

84. anteisopentadecanoyl-phosphatidate cytidylyltransferase (DASYNAI15), EC 2.7.7.41
   CTP + H+ + 1,2-dianteisopentadecanoyl-sn-glycerol 3-phosphate (12-methyl-tetradecanoyl, anteiso-C15) -> CDP-1,2-dianteisopentadecanoylglycerol (12-methyl-tetradecanoyl, anteiso-C15) + Diphosphate  (cytosol)
   Genes: WP_016086608.1 or ICS_RS08855
   MetaNetX MNXR80505

85. anteisopentadecanoyl-CDPdiacylglycerolsn-glycerol-3-phosphate 3-phosphatidyltransferase (PGSAAI15), EC 2.7.8.5
   CDP-1,2-dianteisopentadecanoylglycerol (12-methyl-tetradecanoyl, anteiso-C15) + Glycerol 3-phosphate -> CMP + H+ + Phosphatidylglycerophosphate (12-methyl-tetradecanoyl, anteiso-C15)  (cytosol)
   Genes: WP_001052973.1 or ICS_RS09120
   MetaNetX MNXR28720

86. anteisopentadecanoyl-Phosphatidylglycerophosphate phosphohydrolase (PGPPAI15), EC 3.1.3.27
   H2O + Phosphatidylglycerophosphate (12-methyl-tetradecanoyl, anteiso-C15) -> Phosphatidylglycerol (12-methyl-tetradecanoyl, anteiso-C15) + phosphate  (cytosol)
   Genes: WP_000665100.1 or (WP_016088810.1 or ICS_RS16785 or ICS_RS03875 or WP_016088009.1 or ICS_RS21480)
   MetaNetX MNXR28726

87. anteisopentadecanoyl-CDPdiacylglycerol-serine O-phosphatidyltransferase (PSSAAI15), EC 2.7.8.8
   CDP-1,2-dianteisopentadecanoylglycerol (12-methyl-tetradecanoyl, anteiso-C15) + L-serine -> CMP + H+ + Phosphatidylserine (12-methyl-tetradecanoyl, anteiso-C15)  (cytosol)
   Genes: ICS_RS23010 or ICS_RS20840 or WP_000285422.1 or WP_016088387.1 or ICS_RS18880 or WP_048894665.1
   MetaNetX MNXR28687

88. anteisopentadecanoyl-phosphatidylserine decarboxylase (PSDAI15), EC 4.1.1.65
   H+ + Phosphatidylserine (12-methyl-tetradecanoyl, anteiso-C15) -> CO2 + Phosphatidylethanolamine (12-methyl-tetradecanoyl, anteiso-C15)  (cytosol)
   Genes: WP_016086217.1 or ICS_RS06180
   MetaNetX MNXR28693

89. anteisoheptadecanoyl-glycerol-3-phosphate O-acyltransferase (G3PATAI17), EC 2.3.1.15
   fa12coa,Anteiso-C17:0 CoA Anteisoheptadecanoyl-CoA + Glycerol 3-phosphate -> 1-anteisoheptadecanoyl-sn-glycerol 3-phosphate (14-methyl-hexadecanoyl, anteiso-C17) + CoA  (cytosol)
   Genes: (WP_016087867.1 or WP_016086824.1) or (ICS_RS10195 and ICS_RS08700)
   MetaNetX MNXR28663

90. anteisoheptadecanoyl-1-acylglycerol-3-phosphate O-acyltransferase (ACOAAGPATAI17), EC 2.3.1.51
   1-anteisoheptadecanoyl-sn-glycerol 3-phosphate (14-methyl-hexadecanoyl, anteiso-C17) + fa12coa,Anteiso-C17:0 CoA Anteisoheptadecanoyl-CoA -> CoA + 1,2-dianteisoheptadecanoyl-sn-glycerol 3-phosphate (14-methyl-hexadecanoyl, anteiso-C17)  (cytosol)
   Genes: ICS_RS17090 or ICS_RS26635
   MetaNetX MNXR28671

91. anteisoheptadecanoyl-phosphatidate cytidylyltransferase (DASYNAI17), EC 2.7.7.41
   CTP + H+ + 1,2-dianteisoheptadecanoyl-sn-glycerol 3-phosphate (14-methyl-hexadecanoyl, anteiso-C17) -> CDP-1,2-dianteisoheptadecanoylglycerol (14-methyl-hexadecanoyl, anteiso-C17) + Diphosphate  (cytosol)
   Genes: WP_016086608.1 or ICS_RS08855
   MetaNetX MNXR80502

92. anteisoheptadecanoyl-CDPdiacylglycerolsn-glycerol-3-phosphate 3-phosphatidyltransferase (PGSAAI17), EC 2.7.8.5
   CDP-1,2-dianteisoheptadecanoylglycerol (14-methyl-hexadecanoyl, anteiso-C17) + Glycerol 3-phosphate -> CMP + H+ + Phosphatidylglycerophosphate (14-methyl-hexadecanoyl, anteiso-C17)  (cytosol)
   Genes: ICS_RS09120 or WP_001052973.1
   MetaNetX MNXR28717

93. anteisoheptadecanoyl-Phosphatidylglycerophosphate phosphohydrolase (PGPPAI17), EC 3.1.3.27
   H2O + Phosphatidylglycerophosphate (14-methyl-hexadecanoyl, anteiso-C17) -> Phosphatidylglycerol (14-methyl-hexadecanoyl, anteiso-C17) + phosphate  (cytosol)
   Genes: WP_000665100.1 or (ICS_RS21480 or WP_016088009.1 or ICS_RS16785 or ICS_RS03875 or WP_016088810.1)
   MetaNetX MNXR28723

94. anteisoheptadecanoyl-CDPdiacylglycerol-serine O-phosphatidyltransferase (PSSAAI17), EC 2.7.8.8
   CDP-1,2-dianteisoheptadecanoylglycerol (14-methyl-hexadecanoyl, anteiso-C17) + L-serine -> CMP + H+ + Phosphatidylserine (14-methyl-hexadecanoyl, anteiso-C17)  (cytosol)
   Genes: ICS_RS23010 or WP_000285422.1 or ICS_RS20840 or WP_048894665.1 or ICS_RS18880 or WP_016088387.1
   MetaNetX MNXR28684

95. anteisoheptadecanoyl-phosphatidylserine decarboxylase (PSDAI17), EC 4.1.1.65
   H+ + Phosphatidylserine (14-methyl-hexadecanoyl, anteiso-C17) -> CO2 + Phosphatidylethanolamine (14-methyl-hexadecanoyl, anteiso-C17)  (cytosol)
   Genes: WP_016086217.1 or ICS_RS06180
   MetaNetX MNXR28690

96. anteisoheptadecanoyl-phosphatidic acid phosphatase (PAAI17P), EC 3.1.3.4
   H2O + 1,2-dianteisoheptadecanoyl-sn-glycerol 3-phosphate (14-methyl-hexadecanoyl, anteiso-C17) -> 1,2-Dianteisoheptadecanoyl-sn-glycerol + phosphate  (cytosol)
   MetaNetX MNXR28696

97. anteisoheptadecanoyl-UDP-glucosyltransferase (monoglucosyl) (AIHDUDPMG)
   1,2-Dianteisoheptadecanoyl-sn-glycerol + UDPglucose <-> H+ + Monoglucosyl-1,2 dianteisoheptadecanoylglycerol + UDP  (cytosol)
   Genes: ICS_RS25400
   MetaNetX MNXR80529

98. anteisoheptadecanoyl-UDP-glucosyltransferase (diglucosyl) (AIHDUPDG)
   Monoglucosyl-1,2 dianteisoheptadecanoylglycerol + UDPglucose <-> Diglucosyl-1,2 dianteisoheptadecanoylglycerol + H+ + UDP  (cytosol)
   Genes: ICS_RS25400
   MetaNetX MNXR80520

99. anteisoheptadecanoyl-Diacylglycerol kinase (IAHDGK), EC 2.7.1.107
   1,2-Dianteisoheptadecanoyl-sn-glycerol + ATP -> ADP + H+ + 1,2-dianteisoheptadecanoyl-sn-glycerol 3-phosphate (14-methyl-hexadecanoyl, anteiso-C17)  (cytosol)
   Genes: WP_016086245.1 or WP_000977669.1 or ICS_RS06360
   MetaNetX MNXR28711

100. isotetradecanoyl-glycerol-3-phosphate O-acyltransferase (G3PATI14), EC 2.3.1.15
   Glycerol 3-phosphate + H+ + fa1coa,Iso-C14:0 CoA Isotetradecanoyl-CoA -> 1-isotetradecanoyl-sn-glycerol 3-phosphate (12-methyl-tridecanoyl, iso-C14) + CoA  (cytosol)
   Genes: (WP_016086824.1 or WP_016087867.1) or (ICS_RS08700 and ICS_RS10195)
   MetaNetX MNXR28664

101. isotetradecanoyl-1-acylglycerol-3-phosphate O-acyltransferase (ACOAAGPATI14), EC 2.3.1.51
   1-isotetradecanoyl-sn-glycerol 3-phosphate (12-methyl-tridecanoyl, iso-C14) + fa1coa,Iso-C14:0 CoA Isotetradecanoyl-CoA -> CoA + H+ + 1,2-diisotetradecanoyl-sn-glycerol 3-phosphate (12-methyl-tridecanoyl, iso-C14)  (cytosol)
   Genes: ICS_RS17090 or ICS_RS26635
   MetaNetX MNXR28673